38289.55 (emmamglass/Bacterial_Pathogens_GENRE_Database): Biosynthesis of type II polyketide backbone
Organism: Corynebacterium jeikeium
7 reactions and 1 gene.
The model file names no subsystems; reactions are grouped by the subsystem or pathway that their identifiers have in BiGG, VMH, KEGG or MetaCyc, so a group may be only a fragment of its pathway.
Gene identifiers with a prefix, such as spri:SPRI_0265, appear to be sequence matches in KEGG and can belong to other species.

reaction | equation | compartment | EC | gene rule | PMID
rxn07135 | 9 Malonyl-CoA + Butyryl-CoA ⇌ 3,5,7,9,11,13,15,17,19-Nonaoxo-docosanoyl-[acp] + 9 CoA + 9 CO2 | cytosol | 2.3.1.- | spri:SPRI_0265 | -
rxn07125 | Acetyl-CoA + 7 Malonyl-CoA ⇌ 3,5,7,9,11,13,15-Heptaoxo-hexadecanoyl-[acp] + 7 CoA + 7 CO2 | cytosol | 2.3.1.- | spri:SPRI_0265 | -
R09259 | 3,5,7,9,11,13,15-Heptaoxo-hexadecanoyl-[acp] ⇌ 7,9,12-Octaketide intermediate 1 | cytosol | - | spri:SPRI_0265 | -
R09258 | 8 H+ + 8 Malonyl-CoA + ACP ⇌ 8 CoA + 8 CO2 + 3,5,7,9,11,13,15-Heptaoxo-hexadecanoyl-[acp] | cytosol | 2.3.1.- | spri:SPRI_0265 | -
rxn07127 | 7 Malonyl-CoA + Butyryl-CoA ⇌ 3,5,7,9,11,13,15-Heptaoxo-octadecanoyl-[acp] + 7 CoA + 7 CO2 | cytosol | 2.3.1.- | spri:SPRI_0265 | -
rxn07133 | Acetyl-CoA + 9 Malonyl-CoA ⇌ 3,5,7,9,11,13,15,17,19-Nonaoxo-eicosanoyl-[acp] + 9 CoA + 9 CO2 | cytosol | 2.3.1.- | spri:SPRI_0265 | -
rxn07134 | 9 Malonyl-CoA + Propionyl-CoA ⇌ 3,5,7,9,11,13,15,17,19-Nonaoxo-henicosanoyl-[acp] + 9 CoA + 9 CO2 | cytosol | 2.3.1.- | spri:SPRI_0265 | -